Transport reactions in Homo sapiens (part 10 of 21)
Subsystem of blankName (saracardoso/Metabolic_Models), a genome-scale metabolic model of Homo sapiens. It holds 4034 reactions and 586 genes.

1524. MAR00340
   cerotic acid [extracellular] -> cerotic acid [cytosol]
   Genes: SLC27A6 or FABP3 or SLC27A1 or CD36 or SLC27A3 or FABP2 or FABP1 or FABP7 or FABP5 or SLC27A4 or FABP6 or FABP4 or FABP12 or FABP9

1525. MAR00343
   ATP [cytosol] + cerotic acid [cytosol] + H2O [cytosol] -> ADP [cytosol] + cerotic acid [extracellular] + H+ [cytosol] + Pi [cytosol]
   Genes: ABCA1 Closed in the default model.

1526. MAR00322
   cis-cetoleic acid [extracellular] -> cis-cetoleic acid [cytosol]
   Genes: SLC27A6 or FABP3 or SLC27A1 or CD36 or SLC27A3 or FABP2 or FABP1 or FABP7 or FABP5 or SLC27A4 or FABP6 or FABP4 or FABP12 or FABP9

1527. MAR00325
   ATP [cytosol] + cis-cetoleic acid [cytosol] + H2O [cytosol] -> ADP [cytosol] + cis-cetoleic acid [extracellular] + H+ [cytosol] + Pi [cytosol]
   Genes: ABCA1 Closed in the default model.

1528. MAR00318
   cis-erucic acid [extracellular] -> cis-erucic acid [cytosol]
   Genes: SLC27A6 or FABP3 or SLC27A1 or CD36 or SLC27A3 or FABP2 or FABP1 or FABP7 or FABP5 or SLC27A4 or FABP6 or FABP4 or FABP12 or FABP9

1529. MAR00321
   ATP [cytosol] + cis-erucic acid [cytosol] + H2O [cytosol] -> ADP [cytosol] + cis-erucic acid [extracellular] + H+ [cytosol] + Pi [cytosol]
   Genes: ABCA1 Closed in the default model.

1530. MAR00292
   cis-gondoic acid [extracellular] -> cis-gondoic acid [cytosol]
   Genes: SLC27A6 or FABP3 or SLC27A1 or CD36 or SLC27A3 or FABP2 or FABP1 or FABP7 or FABP5 or SLC27A4 or FABP6 or FABP4 or FABP12 or FABP9

1531. MAR00295
   ATP [cytosol] + cis-gondoic acid [cytosol] + H2O [cytosol] -> ADP [cytosol] + cis-gondoic acid [extracellular] + H+ [cytosol] + Pi [cytosol]
   Genes: ABCA1 Closed in the default model.

1532. Transport of 11-Cis-Eicosenoate, Active
   ATP [cytosol] + cis-gondoic acid [extracellular] + H2O [cytosol] -> ADP [cytosol] + cis-gondoic acid [cytosol] + H+ [cytosol] + Pi [cytosol]
   Genes: SLC27A5 or SLC27A6 or SLC27A1 or SLC27A2 or SLC27A3 or SLC27A4
   Evidence: PMID 16868315, 17901542, 16357361, 17495600 Closed in the default model.

1533. MAR00258
   cis-vaccenic acid [extracellular] -> cis-vaccenic acid [cytosol]
   Genes: SLC27A6 or FABP3 or SLC27A1 or CD36 or SLC27A3 or FABP2 or FABP1 or FABP7 or FABP5 or SLC27A4 or FABP6 or FABP4 or FABP12 or FABP9 Closed in the default model.

1534. MAR00261
   ATP [cytosol] + cis-vaccenic acid [cytosol] + H2O [cytosol] -> ADP [cytosol] + cis-vaccenic acid [extracellular] + H+ [cytosol] + Pi [cytosol]
   Genes: ABCA1

1535. MAR00376
   DHA [extracellular] -> DHA [cytosol]
   Genes: SLC27A6 or FABP3 or SLC27A1 or CD36 or SLC27A3 or FABP2 or FABP1 or FABP7 or FABP5 or SLC27A4 or FABP6 or FABP4 or FABP12 or FABP9 Closed in the default model.

1536. MAR00379
   ATP [cytosol] + DHA [cytosol] + H2O [cytosol] -> ADP [cytosol] + DHA [extracellular] + H+ [cytosol] + Pi [cytosol]
   Genes: ABCA1

1537. MAR08945, EC 6.2.1.-
   DHA [extracellular] + Na+ [extracellular] -> DHA [cytosol] + Na+ [cytosol]
   Genes: SLC27A6 or SLC27A1 or SLC27A3 or SLC27A4 Closed in the default model.

1538. MAR00364
   DPA [extracellular] -> DPA [cytosol]
   Genes: SLC27A6 or FABP3 or SLC27A1 or CD36 or SLC27A3 or FABP2 or FABP1 or FABP7 or FABP5 or SLC27A4 or FABP6 or FABP4 or FABP12 or FABP9

1539. MAR00367
   ATP [cytosol] + DPA [cytosol] + H2O [cytosol] -> ADP [cytosol] + DPA [extracellular] + H+ [cytosol] + Pi [cytosol]
   Genes: ABCA1 Closed in the default model.

1540. MAR00282
   eicosanoate [extracellular] -> eicosanoate [cytosol]
   Genes: SLC27A6 or FABP3 or SLC27A1 or CD36 or SLC27A3 or FABP2 or FABP1 or FABP7 or FABP5 or SLC27A4 or FABP6 or FABP4 or FABP12 or FABP9 Closed in the default model.

1541. MAR00287
   ATP [cytosol] + eicosanoate [cytosol] + H2O [cytosol] -> ADP [cytosol] + eicosanoate [extracellular] + H+ [cytosol] + Pi [cytosol]
   Genes: ABCA1 Closed in the default model.

1542. MAR08942, EC 6.2.1.-
   eicosanoate [extracellular] + Na+ [extracellular] -> eicosanoate [cytosol] + Na+ [cytosol]
   Genes: SLC27A6 or SLC27A1 or SLC27A3 or SLC27A4 Closed in the default model.

1543. Uptake of Arachidate
   ATP [cytosol] + CoA [cytosol] + eicosanoate [extracellular] -> AMP [cytosol] + eicosanoyl-CoA [cytosol] + PPi [cytosol]
   Evidence: PMID 10518211, 20086080, 12856180, 26635907

1544. Fatty Acid Intracellular Transport
   eicosanoyl-CoA [cytosol] <-> eicosanoyl-CoA [peroxisome]

1545. MAR00266
   elaidate [extracellular] -> elaidate [cytosol]
   Genes: SLC27A6 or FABP3 or SLC27A1 or CD36 or SLC27A3 or FABP2 or FABP1 or FABP7 or FABP5 or SLC27A4 or FABP6 or FABP4 or FABP12 or FABP9
   Evidence: PMID 12856180, 12883891, 11023036, 1554704, 18021224, 4553030, 793184, 8725559, 8781017, 12739169 Closed in the default model.

1546. MAR00269
   ATP [cytosol] + elaidate [cytosol] + H2O [cytosol] -> ADP [cytosol] + elaidate [extracellular] + H+ [cytosol] + Pi [cytosol]
   Genes: ABCA1
   Evidence: PMID 16858612

1547. MAR00360
   EPA [extracellular] -> EPA [cytosol]
   Genes: SLC27A6 or FABP3 or SLC27A1 or CD36 or SLC27A3 or FABP2 or FABP1 or FABP7 or FABP5 or SLC27A4 or FABP6 or FABP4 or FABP12 or FABP9

1548. MAR00363
   ATP [cytosol] + EPA [cytosol] + H2O [cytosol] -> ADP [cytosol] + EPA [extracellular] + H+ [cytosol] + Pi [cytosol]
   Genes: ABCA1 Closed in the default model.

1549. MAR02575
   EPA [cytosol] <-> EPA [peroxisome]

1550. MAR02564
   EPA [cytosol] <-> EPA [nucleus]

1551. MAR02585, EC 1.14.99.1
   EPA + H+ + NADPH + O2 -> (18R)-HEPE + H2O + NADP+  (cytosol)
   Genes: PTGS2 or PTGS1

1552. Transport (ATP-Dependent) into Extracellular Space, EC 3.6.3.44
   (18R)-HEPE [cytosol] + ATP [cytosol] + H2O [cytosol] -> ADP [cytosol] + H+ [cytosol] + Pi [cytosol] + (18R)-HEPE [extracellular]
   Genes: ABCC1 or ABCC4
   Evidence: PMID 18353444, 23945567

1553. MAR02569
   EPA [cytosol] <-> EPA [endoplasmic reticulum]

1554. MAR00308
   henicosanoic acid [extracellular] -> henicosanoic acid [cytosol]
   Genes: SLC27A6 or FABP3 or SLC27A1 or CD36 or SLC27A3 or FABP2 or FABP1 or FABP7 or FABP5 or SLC27A4 or FABP6 or FABP4 or FABP12 or FABP9

1555. MAR00311
   ATP [cytosol] + H2O [cytosol] + henicosanoic acid [cytosol] -> ADP [cytosol] + H+ [cytosol] + henicosanoic acid [extracellular] + Pi [cytosol]
   Genes: ABCA1 Closed in the default model.

1556. MAR00187
   lauric acid [extracellular] -> lauric acid [cytosol]
   Genes: SLC27A6 or FABP3 or SLC27A1 or CD36 or SLC27A3 or FABP2 or FABP1 or FABP7 or FABP5 or SLC27A4 or FABP6 or FABP4 or FABP12 or FABP9
   Evidence: PMID 12856180, 12883891, 11023036, 1554704, 18021224, 4553030, 793184, 8725559, 8781017, 12739169 Closed in the default model.

1557. MAR00190
   ATP [cytosol] + H2O [cytosol] + lauric acid [cytosol] -> ADP [cytosol] + H+ [cytosol] + lauric acid [extracellular] + Pi [cytosol]
   Genes: CA12 or CA2 or CA9 or CA14 or CA6 or CA1 or NAE1 or CA3 or ABCA1 or AP1G1 or CA4 or CA7 or CA5B or CA5A or CA8 or CA13
   Evidence: PMID 16858612

1558. MAR00330
   lignocerate [extracellular] -> lignocerate [cytosol]
   Genes: SLC27A6 or FABP3 or SLC27A1 or CD36 or SLC27A3 or FABP2 or FABP1 or FABP7 or FABP5 or SLC27A4 or FABP6 or FABP4 or FABP12 or FABP9
   Evidence: PMID 12856180, 12883891, 11023036, 1554704, 18021224, 4553030, 793184, 8725559, 8781017, 12739169 Closed in the default model.

1559. MAR00335
   ATP [cytosol] + H2O [cytosol] + lignocerate [cytosol] -> ADP [cytosol] + H+ [cytosol] + lignocerate [extracellular] + Pi [cytosol]
   Genes: ABCA1
   Evidence: PMID 16858612 Closed in the default model.

1560. MAR08946, EC 6.2.1.-
   lignocerate [extracellular] + Na+ [extracellular] -> lignocerate [cytosol] + Na+ [cytosol]
   Genes: SLC27A6 or SLC27A1 or SLC27A3 or SLC27A4 Closed in the default model.

1561. Lignocerate Transport by FATP
   ATP [cytosol] + CoA [cytosol] + lignocerate [extracellular] -> AMP [cytosol] + PPi [cytosol] + tetracosanoyl-CoA [cytosol]
   Genes: SLC27A1 or SLC27A2

1562. MAR03019
   tetracosanoyl-CoA [cytosol] -> tetracosanoyl-CoA [peroxisome]
   Genes: ABCD1 Closed in the default model.

1563. Transport of Lignocericyl Coenzyme A from Cytosol to Peroxisome.
   ATP [cytosol] + H2O [cytosol] + tetracosanoyl-CoA [cytosol] -> ADP [cytosol] + H+ [cytosol] + Pi [cytosol] + tetracosanoyl-CoA [peroxisome]
   Genes: ABCD1 and ABCD2
   Evidence: PMID 17039367, 11248239, 18854420

1564. MAR00396
   linoleate [extracellular] -> linoleate [cytosol]
   Genes: SLC27A6 or FABP3 or SLC27A1 or CD36 or SLC27A3 or FABP2 or FABP1 or FABP7 or FABP5 or SLC27A4 or FABP6 or FABP4 or FABP12 or FABP9
   Evidence: PMID 12883891, 12856180, 11023036, 1554704, 18021224, 4553030, 793184, 8725559, 8781017, 12739169 Closed in the default model.

1565. MAR00399
   ATP [cytosol] + H2O [cytosol] + linoleate [cytosol] -> ADP [cytosol] + H+ [cytosol] + linoleate [extracellular] + Pi [cytosol]
   Genes: ABCA1
   Evidence: PMID 16858612 Closed in the default model.

1566. Uptake of Linoleic Acid
   ATP [cytosol] + CoA [cytosol] + linoleate [extracellular] -> AMP [cytosol] + linoleoyl-CoA [cytosol] + PPi [cytosol]
   Genes: SLC27A4
   Evidence: PMID 10518211, 20086080, 12856180, 26635907

1567. MAR03013
   ATP [cytosol] + H2O [cytosol] + linoleoyl-CoA [cytosol] -> ADP [cytosol] + H+ [cytosol] + linoleoyl-CoA [peroxisome] + Pi [cytosol]
   Genes: IDH3G or PDZD4 or ABCD1 or SLC6A8 or PNCK or DUSP9 or SSR4 or SRPK3 or BCAP31 or PLXNB3 or L1CAM
   Evidence: PMID 18619829

1568. Transport Reaction, EC 2.3.1.15
   linoleoyl-CoA [cytosol] -> linoleoyl-CoA [endoplasmic reticulum]
   Evidence: PMID 17466261 Closed in the default model.

1569. MAR00236
   margaric acid [extracellular] -> margaric acid [cytosol]
   Genes: SLC27A6 or FABP3 or SLC27A1 or CD36 or SLC27A3 or FABP2 or FABP1 or FABP7 or FABP5 or SLC27A4 or FABP6 or FABP4 or FABP12 or FABP9

1570. MAR00239
   ATP [cytosol] + H2O [cytosol] + margaric acid [cytosol] -> ADP [cytosol] + H+ [cytosol] + margaric acid [extracellular] + Pi [cytosol]
   Genes: ABCA1 Closed in the default model.

1571. MAR00304
   mead acid [extracellular] -> mead acid [cytosol]
   Genes: SLC27A6 or FABP3 or SLC27A1 or CD36 or SLC27A3 or FABP2 or FABP1 or FABP7 or FABP5 or SLC27A4 or FABP6 or FABP4 or FABP12 or FABP9

1572. MAR00307
   ATP [cytosol] + H2O [cytosol] + mead acid [cytosol] -> ADP [cytosol] + H+ [cytosol] + mead acid [extracellular] + Pi [cytosol]
   Genes: ABCA1 Closed in the default model.

1573. MAR00195
   myristic acid [extracellular] -> myristic acid [cytosol]
   Genes: SLC27A6 or FABP3 or SLC27A1 or CD36 or SLC27A3 or FABP2 or FABP1 or FABP7 or FABP5 or SLC27A4 or FABP6 or FABP4 or FABP12 or FABP9
   Evidence: PMID 12856180, 12883891, 11023036, 1554704, 18021224, 4553030, 793184, 8725559, 8781017, 12739169 Closed in the default model.

1574. MAR00198
   ATP [cytosol] + H2O [cytosol] + myristic acid [cytosol] -> ADP [cytosol] + H+ [cytosol] + myristic acid [extracellular] + Pi [cytosol]
   Genes: ABCA1
   Evidence: PMID 16858612 Closed in the default model.

1575. Uptake of Hexadecanoate
   ATP [cytosol] + CoA [cytosol] + myristic acid [extracellular] -> AMP [cytosol] + myristoyl-CoA [cytosol] + PPi [cytosol]
   Evidence: PMID 10518211, 20086080, 12856180, 26635907

1576. MAR00017
   SMCFA-blood-pool -> 0.125 butyrate + 0.125 decanoic acid + 0.125 heptylic acid + 0.125 hexanoic acid + 0.125 nonanoic acid + 0.125 octanoic acid + 0.125 undecylic acid + 0.125 valeric acid  (extracellular) Closed in the default model.

1577. MAR00179
   decanoic acid [extracellular] <-> decanoic acid [cytosol]
   Genes: SLC27A6 or FABP3 or SLC27A1 or CD36 or SLC27A3 or FABP2 or FABP1 or FABP7 or FABP5 or SLC27A4 or FABP6 or FABP4 or FABP12 or FABP9
   Evidence: PMID 12856180, 12883891, 11023036, 1554704, 18021224, 4553030, 793184, 8725559, 8781017, 12739169

1578. ATP-Binding Cassette (ABC) Tcdb:3.A.1.211.1, EC 1.3.1.27
   ATP [cytosol] + decanoic acid [cytosol] + H2O [cytosol] -> ADP [cytosol] + decanoic acid [extracellular] + H+ [cytosol] + Pi [cytosol]
   Genes: ABCA1
   Evidence: PMID 16858612 Closed in the default model.

1579. MAR00170
   heptylic acid [extracellular] -> heptylic acid [cytosol]
   Genes: SLC27A6 or FABP3 or SLC27A1 or CD36 or SLC27A3 or FABP2 or FABP1 or FABP7 or FABP5 or SLC27A4 or FABP6 or FABP4 or FABP12 or FABP9 Closed in the default model.

1580. MAR00167
   hexanoic acid [extracellular] <-> hexanoic acid [cytosol]
   Genes: SLC27A6 or FABP3 or SLC27A1 or CD36 or SLC27A3 or FABP2 or FABP1 or FABP7 or FABP5 or SLC27A4 or FABP6 or FABP4 or FABP12 or FABP9

1581. MAR00176
   nonanoic acid [extracellular] <-> nonanoic acid [cytosol]
   Genes: SLC27A6 or FABP3 or SLC27A1 or CD36 or SLC27A3 or FABP2 or FABP1 or FABP7 or FABP5 or SLC27A4 or FABP6 or FABP4 or FABP12 or FABP9

1582. MAR00173
   octanoic acid [extracellular] <-> octanoic acid [cytosol]
   Genes: SLC27A6 or FABP3 or SLC27A1 or CD36 or SLC27A3 or FABP2 or FABP1 or FABP7 or FABP5 or SLC27A4 or FABP6 or FABP4 or FABP12 or FABP9

1583. MAR00183
   undecylic acid [extracellular] -> undecylic acid [cytosol]
   Genes: SLC27A6 or FABP3 or SLC27A1 or CD36 or SLC27A3 or FABP2 or FABP1 or FABP7 or FABP5 or SLC27A4 or FABP6 or FABP4 or FABP12 or FABP9 Closed in the default model.

1584. MAR00164
   valeric acid [extracellular] <-> valeric acid [cytosol]
   Genes: SLC27A6 or FABP3 or SLC27A1 or CD36 or SLC27A3 or FABP2 or FABP1 or FABP7 or FABP5 or SLC27A4 or FABP6 or FABP4 or FABP12 or FABP9

1585. MAR00440
   phytanic acid [extracellular] -> phytanic acid [cytosol]

1586. MAR03478
   phytanic acid [cytosol] -> phytanic acid [peroxisome] Closed in the default model.

1587. MAR00470
   ATP [cytosol] + bile-PC pool [cytosol] + H2O [cytosol] -> ADP [cytosol] + bile-PC pool [extracellular] + H+ [cytosol] + Pi [cytosol]
   Genes: ABCB4
   Evidence: PMID 12663868, 16622704, 17404808

1588. MAR00770
   glucosylceramide pool [cytosol] <-> glucosylceramide pool [extracellular]
   Genes: GLTP

1589. Endocytosis of Glucosylceramide
   ATP [Golgi apparatus] + glucosylceramide pool [extracellular] + H2O [Golgi apparatus] -> ADP [Golgi apparatus] + glucosylceramide pool [Golgi apparatus] + H+ [Golgi apparatus] + Pi [Golgi apparatus] Closed in the default model.

1590. MAR08146
   glucosylceramide pool [cytosol] <-> glucosylceramide pool [Golgi apparatus]
   Genes: CERT1

1591. Vesicle Transport of Glucosylceramide from Golgi to Extracellular
   glucosylceramide pool [Golgi apparatus] -> glucosylceramide pool [extracellular]

1592. Endocytosis of Glucosylceramide
   ATP [lysosome] + glucosylceramide pool [extracellular] + H2O [lysosome] -> ADP [lysosome] + glucosylceramide pool [lysosome] + H+ [lysosome] + Pi [lysosome] Closed in the default model.

1593. MAR00782
   sphingosine-1-phosphate [cytosol] <-> sphingosine-1-phosphate [extracellular]

1594. MAR03858
   D-lactate [extracellular] + H+ [extracellular] -> D-lactate [cytosol] + H+ [cytosol]
   Genes: SLC16A8 or SLC16A6 or SLC16A7 or SLC16A3 or SLC16A1 or SLC16A4 or SLC16A5

1595. MAR08513
   D-lactate [cytosol] + H+ [cytosol] <-> D-lactate [mitochondria] + H+ [mitochondria]
   Genes: SLC16A1

1596. MAR03959
   O2- [cytosol] -> O2- [extracellular] Closed in the default model.

1597. MAR03964
   ATP + H2O -> ADP + H+ + Pi  (cytosol) Closed in the default model.

1598. MAR04062
   pyridoxal [cytosol] <-> pyridoxal [extracellular]
   Evidence: PMID 14977409, 4469603

1599. MAR04063
   pyridoxal-phosphate [cytosol] <-> pyridoxal-phosphate [extracellular]
   Evidence: PMID 14977409

1600. MAR04249
   xanthurenate [cytosol] <-> xanthurenate [extracellular]
   Evidence: PMID 18124509, 6027578

1601. MAR04432
   methylimidazoleacetic acid [cytosol] <-> methylimidazoleacetic acid [extracellular]

1602. MAR04847
   adenine [cytosol] <-> adenine [extracellular]
   Genes: SLC29A2
   Evidence: PMID 12838422, 168203, 3728675, 8438778, 12006583, 14747464, 16595656, 17187757, 17279066, 6778226, 7479738, 7419607, 1260500

1603. MAR04848
   hypoxanthine [cytosol] <-> hypoxanthine [extracellular]
   Genes: SLC29A2
   Evidence: PMID 12838422, 168203, 3728675, 8438778, 12006583, 14747464, 16595656, 17187757, 17279066, 6778226, 7479738, 7419607, 1260500

1604. MAR04873
   NH3 [cytosol] -> NH3 [extracellular]
   Genes: RHAG
   Evidence: PMID 3888072 Closed in the default model.

1605. MAR04882
   uracil [cytosol] <-> uracil [extracellular]
   Genes: SLC29A2
   Evidence: PMID 12838422, 168203, 3728675, 8438778, 12006583, 14747464, 16595656, 17187757, 17279066, 6778226, 7479738, 7419607, 1260500

1606. MAR04885
   H2O [cytosol] <-> H2O [extracellular]
   Genes: AQP6 or SLC5A1 or AQP8 or AQP10 or AQP5 or AQP7 or AQP3 or AQP2 or AQP4 or AQP1 or AQP7B
   Evidence: PMID 3888072, 4684694

1607. MAR04896
   O2 [cytosol] -> O2 [extracellular] Closed in the default model.

1608. MAR04910
   3 Na+ [extracellular] + Pi [extracellular] -> 3 Na+ [cytosol] + Pi [cytosol]
   Genes: SLC17A2 or SLC17A3 or SLC17A1 or SLC34A1 or SLC17A4 or SLC34A2
   Evidence: PMID 12750889, 12759754, 12806205, 12811560 Closed in the default model.

1609. MAR04911
   3 Na+ [extracellular] + 2 Pi [extracellular] -> 3 Na+ [cytosol] + 2 Pi [cytosol]
   Genes: SLC20A1 or SLC20A2

1610. MAR04912
   2 Na+ [extracellular] + Pi [extracellular] -> 2 Na+ [cytosol] + Pi [cytosol]
   Genes: SLC20A1 or SLC20A2 or SLC34A3

1611. MAR04919
   CO2 [cytosol] <-> CO2 [extracellular]
   Evidence: PMID 3888072, 911815

1612. MAR04938
   3 Na+ [extracellular] + succinate [extracellular] -> 3 Na+ [cytosol] + succinate [cytosol]
   Genes: SLC13A3
   Evidence: PMID 12739168, 12915942 Closed in the default model.

1613. MAR04939
   2 Na+ [extracellular] + succinate [extracellular] -> 2 Na+ [cytosol] + succinate [cytosol]
   Genes: SLC13A2 Closed in the default model.

1614. MAR04947
   UTP [cytosol] <-> UTP [extracellular]
   Evidence: PMID 179827, 9305892

1615. MAR04948
   acetaldehyde [cytosol] <-> acetaldehyde [extracellular]

1616. MAR04949
   urea [cytosol] -> urea [extracellular]
   Genes: AQP9 or SLC14A2 or SLC14A1
   Evidence: PMID 10505683, 10747366, 11546670, 12571750, 12856182, 8514890, 9124577 Closed in the default model.

1617. MAR08861
   H2O [cytosol] + urea [cytosol] <-> H2O [extracellular] + urea [extracellular]
   Genes: SLC14A2 or SLC14A1

1618. MAR04969
   nicotinamide [cytosol] <-> nicotinamide [extracellular]
   Evidence: PMID 17928533

1619. MAR04980
   thymine [cytosol] -> thymine [extracellular]
   Genes: SLC29A2
   Evidence: PMID 12838422, 168203, 3728675, 8438778, 12006583, 14747464, 16595656, 17187757, 17279066, 6778226, 7479738, 7419607, 1260500 Closed in the default model.

1620. MAR04985
   guanine [cytosol] <-> guanine [extracellular]
   Genes: SLC29A2
   Evidence: PMID 12838422, 168203, 3728675, 8438778, 12006583, 14747464, 16595656, 17187757, 17279066, 6778226, 7479738, 7419607, 1260500

1621. MAR04990
   H2S [cytosol] <-> H2S [extracellular]

1622. MAR04993
   pyridoxine [cytosol] <-> pyridoxine [extracellular]
   Evidence: PMID 14977409

1623. MAR04994
   spermidine [cytosol] <-> spermidine [extracellular]
   Genes: SLC22A1
   Evidence: PMID 1526979

1624. MAR04996
   glucosamine [extracellular] -> glucosamine [cytosol]
   Genes: SLC2A1 or SLC2A2 or SLC2A4
   Evidence: PMID 12750891

1625. MAR05000
   ethanol [cytosol] <-> ethanol [extracellular]

1626. MAR05002
   ribitol [cytosol] <-> ribitol [extracellular]
   Evidence: PMID 15234337

1627. MAR05005
   bilirubin [extracellular] + Na+ [extracellular] -> bilirubin [cytosol] + Na+ [cytosol]
   Genes: CP
   Evidence: PMID 11023036, 1554704, 18021224, 4553030, 8725559 Closed in the default model.

1628. MAR05009
   NO [cytosol] <-> NO [extracellular]

1629. MAR05010
   pyridoxamine [cytosol] <-> pyridoxamine [extracellular]
   Evidence: PMID 14977409

1630. MAR05011
   methylglyoxal [cytosol] <-> methylglyoxal [extracellular]

1631. MAR05020
   D-3-amino-isobutanoate [cytosol] -> D-3-amino-isobutanoate [extracellular]

1632. MAR05023
   NH4+ [cytosol] -> NH4+ [extracellular]
   Genes: RHAG Closed in the default model.

1633. MAR05198
   albumin [cytosol] -> albumin [extracellular]
   Evidence: PMID 15843442, 2396980, 3578517, 9160046 Closed in the default model.

1634. MAR05197
   albumin [extracellular] -> albumin [lysosome]
   Evidence: PMID 15843442, 2396980, 3578517, 9160046 Closed in the default model.

1635. MAR05200
   antichymotrypsin [cytosol] -> antichymotrypsin [extracellular] Closed in the default model.

1636. MAR05199
   antichymotrypsin [extracellular] -> antichymotrypsin [lysosome] Closed in the default model.

1637. MAR05202
   antitrypsin [cytosol] -> antitrypsin [extracellular]
   Evidence: PMID 12023832, 15843442, 2396980, 3578517, 7544533, 9160046 Closed in the default model.

1638. MAR05201
   antitrypsin [extracellular] -> antitrypsin [lysosome]
   Evidence: PMID 12023832, 15843442, 2396980, 3578517, 7544533, 9160046 Closed in the default model.

1639. MAR05206
   apoA1 [cytosol] <-> apoA1 [extracellular]
   Evidence: PMID 15976321, 16680030

1640. MAR05204
   apoA1 [extracellular] -> apoA1 [lysosome]
   Evidence: PMID 12006608 Closed in the default model.

1641. MAR05213
   fibrinogen [cytosol] -> fibrinogen [extracellular]
   Evidence: PMID 10766195, 11460506, 18676163, 2695254 Closed in the default model.

1642. MAR05212
   fibrinogen [extracellular] -> fibrinogen [lysosome]
   Evidence: PMID 10766195, 11460506, 18676163, 2695254 Closed in the default model.

1643. MAR05215
   haptoglobin [cytosol] -> haptoglobin [extracellular] Closed in the default model.

1644. MAR05214
   haptoglobin [extracellular] -> haptoglobin [lysosome] Closed in the default model.

1645. MAR05216
   plasminogen [cytosol] -> plasminogen [extracellular] Closed in the default model.

1646. MAR05217
   plasminogen [extracellular] -> plasminogen [lysosome]

1647. MAR05219
   prothrombin [cytosol] -> prothrombin [extracellular] Closed in the default model.

1648. MAR05218
   prothrombin [extracellular] -> prothrombin [lysosome] Closed in the default model.

1649. MAR05221
   MAM00186c [cytosol] <-> MAM00186s [extracellular]

1650. MAR05220
   MAM00186s [extracellular] -> MAM00186l [lysosome] Closed in the default model.

1651. MAR05231
   LPL [cytosol] -> LPL [extracellular] Closed in the default model.

1652. MAR05232
   HDL remnant [extracellular] -> HDL remnant [lysosome] Closed in the default model.

1653. MAR05236
   HDL [endoplasmic reticulum] -> HDL [extracellular] Closed in the default model.

1654. MAR05237
   LDL remnant [extracellular] -> LDL remnant [lysosome]

1655. MAR05240
   LDL [endoplasmic reticulum] -> LDL [extracellular] Closed in the default model.

1656. MAR05246
   chylomicron remnant [extracellular] -> chylomicron remnant [lysosome]
   Genes: LDLR Closed in the default model.

1657. MAR05295, EC 3.6.3.9
   ATP [cytosol] + H2O [cytosol] + K+ [extracellular] + Na+ [cytosol] -> ADP [cytosol] + H+ [cytosol] + K+ [cytosol] + Na+ [extracellular] + Pi [cytosol]
   Genes: (ATP1B4 and FXYD2 and ATP1A1) or (ATP1A2 and ATP1B2 and FXYD2) or (ATP1A2 and ATP1B3 and FXYD2) or (ATP1B4 and ATP1A3 and FXYD2) or (ATP1A3 and FXYD2 and ATP1B1) or (ATP1A3 and ATP1B2 and FXYD2) or (ATP1B3 and ATP1A3 and FXYD2) or (ATP1B4 and ATP1A4 and FXYD2) or (ATP1A4 and FXYD2 and ATP1B1) or (ATP1B2 and ATP1A4 and FXYD2) or (ATP1B3 and ATP1A4 and FXYD2) or (FXYD2 and ATP1B1 and ATP1A1) or (ATP1B2 and FXYD2 and ATP1A1) or (ATP1B3 and FXYD2 and ATP1A1) or (ATP1A2 and ATP1B4 and FXYD2) or (ATP1A2 and FXYD2 and ATP1B1)
   Evidence: PMID 2835623, 6258180

1658. MAR05296
   methanol [cytosol] <-> methanol [extracellular]

1659. MAR05303
   ATP [cytosol] <-> ATP [extracellular]
   Evidence: PMID 10913128, 11147574, 11557556, 12269403, 14613890, 15210701, 15958381, 17124168, 179827, 18697206, 3031070, 3244197, 9305892

1660. MAR05413
   H+ [extracellular] + Pi [extracellular] -> H+ [cytosol] + Pi [cytosol]
   Genes: SLC20A1 or SLC20A2

1661. MAR05429
   ATP [cytosol] + H2O [cytosol] + 2 K+ [extracellular] + 3 Na+ [cytosol] -> ADP [cytosol] + H+ [cytosol] + 2 K+ [cytosol] + 3 Na+ [extracellular] + Pi [cytosol]
   Genes: (ATP1B4 and FXYD2 and ATP1A1) or (ATP1A2 and ATP1B2 and FXYD2) or (ATP1A2 and ATP1B3 and FXYD2) or (ATP1B4 and ATP1A3 and FXYD2) or (ATP1A3 and FXYD2 and ATP1B1) or (ATP1A3 and ATP1B2 and FXYD2) or (ATP1B3 and ATP1A3 and FXYD2) or (ATP1B4 and ATP1A4 and FXYD2) or (ATP1A4 and FXYD2 and ATP1B1) or (ATP1B2 and ATP1A4 and FXYD2) or (ATP1B3 and ATP1A4 and FXYD2) or (FXYD2 and ATP1B1 and ATP1A1) or (ATP1B2 and FXYD2 and ATP1A1) or (ATP1B3 and FXYD2 and ATP1A1) or (ATP1A2 and ATP1B4 and FXYD2) or (ATP1A2 and FXYD2 and ATP1B1)

1662. MAR05430
   H+ [cytosol] + Na+ [extracellular] -> H+ [extracellular] + Na+ [cytosol]
   Genes: SLC9A3 or SLC9A1 or SLC9A2 or SLC9A5 or SLC9A4 or SLC9A9 Closed in the default model.

1663. MAR05433
   K+ [cytosol] -> K+ [extracellular]
   Genes: (ABCC8 and KCNJ8) or (ABCC9 and KCNJ8) or (ABCC8 and KCNJ11) or (ABCC9 and KCNJ11) Closed in the default model.

1664. MAR05435
   2 Na+ [extracellular] + taurolithocholate [extracellular] -> 2 Na+ [cytosol] + taurolithocholate [cytosol]
   Genes: SLC10A1 or SLC10A2
   Evidence: PMID 11076396, 11819755, 17404808, 6384004 Closed in the default model.

1665. MAR05436
   glycolithocholate [extracellular] + 2 Na+ [extracellular] -> glycolithocholate [cytosol] + 2 Na+ [cytosol]
   Genes: SLC10A1 or SLC10A2
   Evidence: PMID 11076396, 11819755, 17404808, 6384004 Closed in the default model.

1666. MAR05437
   2 Na+ [extracellular] + tauroursodeoxycholate [extracellular] -> 2 Na+ [cytosol] + tauroursodeoxycholate [cytosol]
   Genes: SLC10A1 or SLC10A2
   Evidence: PMID 11076396, 11819755, 17404808, 6384004 Closed in the default model.

1667. MAR05438
   glycoursodeoxycholate [extracellular] + 2 Na+ [extracellular] -> glycoursodeoxycholate [cytosol] + 2 Na+ [cytosol]
   Genes: SLC10A1 or SLC10A2
   Evidence: PMID 11076396, 11819755, 17404808, 6384004 Closed in the default model.

1668. MAR05440
   bilirubin [extracellular] -> bilirubin [cytosol]
   Evidence: PMID 12883891, 12856180, 11023036, 1554704, 18021224, 4553030, 793184, 8725559, 8781017, 12739169 Closed in the default model.

1669. MAR05993
   citrate [extracellular] + H+ [extracellular] -> citrate [cytosol] + H+ [cytosol]

1670. MAR05994
   citrate [extracellular] + Na+ [extracellular] -> citrate [cytosol] + Na+ [cytosol]
   Genes: SLC13A2 or SLC13A5 Closed in the default model.

1671. MAR05995
   citrate [extracellular] + 2 Na+ [extracellular] -> citrate [cytosol] + 2 Na+ [cytosol]
   Genes: SLC13A2 Closed in the default model.

1672. MAR05996
   citrate [extracellular] + 3 Na+ [extracellular] -> citrate [cytosol] + 3 Na+ [cytosol]
   Genes: SLC7A6 or SLC13A3
   Evidence: PMID 12739168, 12915942 Closed in the default model.

1673. MAR05997
   citrate [extracellular] + 4 Na+ [extracellular] -> citrate [cytosol] + 4 Na+ [cytosol]
   Genes: SLC13A5
   Evidence: PMID 12915942 Closed in the default model.

1674. MAR06057
   Na+ [extracellular] + Pi [extracellular] -> Na+ [cytosol] + Pi [cytosol]
   Genes: SLC17A1
   Evidence: PMID 12811560 Closed in the default model.

1675. MAR06247
   prostaglandin F2alpha [extracellular] -> prostaglandin F2alpha [cytosol]
   Genes: SLC22A2 or SLC22A3 or SLCO2A1 or SLC22A1
   Evidence: PMID 12883891, 12856180, 11023036, 1554704, 18021224, 4553030, 793184, 8725559, 8781017, 12739169

1676. MAR06252
   20-hydroxy-arachidonate [cytosol] -> 20-hydroxy-arachidonate [extracellular]
   Evidence: PMID 12883891, 12856180, 11023036, 1554704, 18021224, 4553030, 793184, 8725559, 8781017, 12739169 Closed in the default model.

1677. MAR06266
   prostaglandin D2 [extracellular] -> prostaglandin D2 [cytosol]
   Genes: SLCO2A1
   Evidence: PMID 12883891, 12856180, 11023036, 1554704, 18021224, 4553030, 793184, 8725559, 8781017, 12739169

1678. MAR06406
   ATP [cytosol] + H2O [cytosol] + lipoic acid [extracellular] + 2 Na+ [extracellular] -> ADP [cytosol] + H+ [cytosol] + lipoic acid [cytosol] + 2 Na+ [cytosol] + Pi [cytosol]
   Genes: SLC5A6
   Evidence: PMID 16415531

1679. MAR06424
   alpha-tocotrienol [cytosol] <-> alpha-tocotrienol [extracellular]

1680. MAR06439
   gamma-tocotrienol [extracellular] -> gamma-tocotrienol [cytosol] Closed in the default model.

1681. MAR06440
   gamma-tocotrienol [cytosol] -> gamma-tocotrienol [endoplasmic reticulum] Closed in the default model.

1682. MAR06462
   gamma-tocopherol [cytosol] <-> gamma-tocopherol [extracellular]

1683. MAR06474
   alpha-tocopherol [cytosol] <-> alpha-tocopherol [extracellular]
   Genes: NPC1L1 and SCARB1

1684. MAR06512
   FAD [cytosol] <-> FAD [extracellular]
   Genes: MTREX or PHPT1 or MTMR1 or PLPP1 or TRNT1 or MTMR2 or SGPP1 or MTMR6 or PLPP2 or PLPP3 or SGPP2
   Evidence: PMID 14977409, 17466261

1685. MAR06516
   hydrogen-cyanide [cytosol] <-> hydrogen-cyanide [extracellular]

1686. MAR06628
   retinol [extracellular] -> retinol [cytosol]
   Genes: (RBP1 and STRA6 and RBP4) or (RBP2 and STRA6 and RBP4)

1687. MAR06629
   retinol [cytosol] <-> retinol [endoplasmic reticulum]

1688. MAR07109
   benzo[a]pyrene [extracellular] -> benzo[a]pyrene [cytosol] Closed in the default model.

1689. MAR07111
   naphthalene [extracellular] -> naphthalene [cytosol] Closed in the default model.

1690. MAR07113
   aflatoxin B1 [extracellular] -> aflatoxin B1 [cytosol] Closed in the default model.

1691. MAR07115
   trichloroethene [extracellular] -> trichloroethene [cytosol] Closed in the default model.

1692. MAR07117
   bromobenzene [extracellular] -> bromobenzene [cytosol] Closed in the default model.

1693. MAR07119
   7,12-dimethylbenz[a]anthracene [extracellular] -> 7,12-dimethylbenz[a]anthracene [cytosol] Closed in the default model.

1694. MAR07121
   4-(n-nitrosomethylamino)-1-(3-pyridyl)-1-butanone [extracellular] -> 4-(n-nitrosomethylamino)-1-(3-pyridyl)-1-butanone [cytosol]

1695. MAR07123
   1-nitronaphthalene [extracellular] -> 1-nitronaphthalene [cytosol] Closed in the default model.

1696. MAR07125
   1,1-dichloroethylene [extracellular] -> 1,1-dichloroethylene [cytosol] Closed in the default model.

1697. MAR07127
   1,2-dibromoethane [extracellular] -> 1,2-dibromoethane [cytosol] Closed in the default model.

1698. MAR07223
   heparan sulfate proteoglycan [Golgi apparatus] -> heparan sulfate proteoglycan [extracellular]

1699. MAR07224
   heparan sulfate proteoglycan [extracellular] -> heparan sulfate proteoglycan [lysosome]

1700. MAR07253
   xylitol [cytosol] <-> xylitol [extracellular]

1701. MAR07372
   keratan sulfate I [Golgi apparatus] -> keratan sulfate I [extracellular] Closed in the default model.

1702. MAR07374
   keratan sulfate I [extracellular] -> keratan sulfate I [lysosome]

1703. MAR07453
   keratan sulfate II (core 2-linked) [Golgi apparatus] -> keratan sulfate II (core 2-linked) [extracellular]

1704. MAR07454
   keratan sulfate II (core 2-linked) [extracellular] -> keratan sulfate II (core 2-linked) [lysosome]

1705. MAR07482
   keratan sulfate II (core 4-linked) [Golgi apparatus] -> keratan sulfate II (core 4-linked) [extracellular]

1706. MAR07483
   keratan sulfate II (core 4-linked) [extracellular] -> keratan sulfate II (core 4-linked) [lysosome]

1707. MAR07499
   chondroitin sulfate A (GalNAc4S-GlcA) proteoglycan [Golgi apparatus] -> chondroitin sulfate A (GalNAc4S-GlcA) proteoglycan [extracellular]
   Genes: SLC29A2

1708. MAR07500
   chondroitin sulfate A (GalNAc4S-GlcA) proteoglycan [extracellular] -> chondroitin sulfate A (GalNAc4S-GlcA) proteoglycan [lysosome]

1709. MAR07511
   chondroitin sulfate B - dermatan sulfate (IdoA2S-GalNAc4S) proteoglycan [Golgi apparatus] -> chondroitin sulfate B - dermatan sulfate (IdoA2S-GalNAc4S) proteoglycan [extracellular] Closed in the default model.

1710. MAR07512
   chondroitin sulfate B - dermatan sulfate (IdoA2S-GalNAc4S) proteoglycan [extracellular] -> chondroitin sulfate B - dermatan sulfate (IdoA2S-GalNAc4S) proteoglycan [lysosome]

1711. MAR07523
   chondroitin sulfate C (GalNAc6S-GlcA) proteoglycan [Golgi apparatus] -> chondroitin sulfate C (GalNAc6S-GlcA) proteoglycan [extracellular] Closed in the default model.

1712. MAR07524
   chondroitin sulfate C (GalNAc6S-GlcA) proteoglycan [extracellular] -> chondroitin sulfate C (GalNAc6S-GlcA) proteoglycan [lysosome]

1713. MAR07539
   chondroitin sulfate D (GlcNAc6S-GlcA2S) proteoglycan [Golgi apparatus] -> chondroitin sulfate D (GlcNAc6S-GlcA2S) proteoglycan [extracellular] Closed in the default model.

1714. MAR07540
   chondroitin sulfate D (GlcNAc6S-GlcA2S) proteoglycan [extracellular] -> chondroitin sulfate D (GlcNAc6S-GlcA2S) proteoglycan [lysosome]

1715. MAR07555
   chondroitin sulfate E (GalNAc4,6diS-GlcA) proteoglycan [Golgi apparatus] -> chondroitin sulfate E (GalNAc4,6diS-GlcA) proteoglycan [extracellular] Closed in the default model.

1716. MAR07556
   chondroitin sulfate E (GalNAc4,6diS-GlcA) proteoglycan [extracellular] -> chondroitin sulfate E (GalNAc4,6diS-GlcA) proteoglycan [lysosome]

1717. MAR07579
   PA6 [Golgi apparatus] -> PA6 [extracellular]

1718. MAR07581
   PA6 [extracellular] -> PA6 [lysosome]

1719. MAR07583
   n2m2nmasn [Golgi apparatus] <-> n2m2nmasn [extracellular]

1720. MAR07584
   n2m2nmasn [extracellular] -> n2m2nmasn [lysosome]

1721. MAR07608
   2-acetyl-1-alkyl-sn-glycero-3-phosphocholine [cytosol] <-> 2-acetyl-1-alkyl-sn-glycero-3-phosphocholine [extracellular]

1722. MAR07609
   1-organyl-2-lyso-sn-glycero-3-phosphocholine [cytosol] -> 1-organyl-2-lyso-sn-glycero-3-phosphocholine [extracellular] Closed in the default model.

1723. MAR07634
   3 5-hydroxy-L-tryptophan [cytosol] + 2 ATP [cytosol] + 2 H2O [cytosol] -> 3 5-hydroxy-L-tryptophan [extracellular] + 2 ADP [cytosol] + 2 H+ [cytosol] + 2 Pi [cytosol]
   Genes: SLC18A1 or SLC18A2

1724. MAR07635
   3 adrenaline [cytosol] + 2 ATP [cytosol] + 2 H2O [cytosol] -> 2 ADP [cytosol] + 3 adrenaline [extracellular] + 2 H+ [cytosol] + 2 Pi [cytosol]
   Genes: SLC18A1 or SLC18A2 Closed in the default model.

1725. MAR09192
   adrenaline [cytosol] <-> adrenaline [extracellular]
   Genes: SLC22A2 or SLC29A4 or SLC22A1

1726. MAR07679
   1-methylnicotinamide [cytosol] + ATP [cytosol] + H2O [cytosol] -> 1-methylnicotinamide [extracellular] + ADP [cytosol] + H+ [cytosol] + Pi [cytosol] Closed in the default model.

1727. MAR09618
   1-methylnicotinamide [cytosol] <-> 1-methylnicotinamide [extracellular]
   Genes: SLC22A2 or SLC22A1

1728. MAR07680
   cys-gly [extracellular] + 2 H+ [extracellular] -> cys-gly [cytosol] + 2 H+ [cytosol]
   Genes: SLC15A1 or SLC15A2 Closed in the default model.

1729. MAR07690
   PNP [cytosol] -> PNP [extracellular] Closed in the default model.

1730. MAR07691
   ATP [cytosol] + cAMP [cytosol] + H2O [cytosol] -> ADP [cytosol] + cAMP [extracellular] + H+ [cytosol] + Pi [cytosol]
   Genes: ABCC5 or ABCC11 or ABCC4

1731. MAR07692
   ATP [cytosol] + cGMP [cytosol] + H2O [cytosol] -> ADP [cytosol] + cGMP [extracellular] + H+ [cytosol] + Pi [cytosol]
   Genes: ABCC5 or ABCC11 or ABCC4

1732. MAR07735
   heme [cytosol] -> heme [extracellular]
   Genes: SLC46A1
   Evidence: PMID 17129779 Closed in the default model.

1733. MAR07774
   NAD+ [cytosol] -> NAD+ [extracellular]

1734. MAR07781
   ADP [cytosol] -> ADP [extracellular] Closed in the default model.

1735. MAR07787
   CTP [cytosol] -> CTP [extracellular] Closed in the default model.

1736. MAR07798
   CO [cytosol] <-> CO [extracellular]

1737. MAR07896
   ethanolamine [cytosol] <-> ethanolamine [extracellular]

1738. MAR07898
   ITP [cytosol] <-> ITP [extracellular]

1739. MAR07900
   dITP [cytosol] <-> dITP [extracellular]

1740. MAR07903
   malonate [cytosol] -> malonate [extracellular] Closed in the default model.

1741. MAR07904
   Na+ [extracellular] + selenate [extracellular] -> Na+ [cytosol] + selenate [cytosol]
   Genes: SLC13A1

1742. MAR07905
   ADP-ribose [cytosol] <-> ADP-ribose [extracellular]
   Genes: CD38

1743. MAR07906
   dihydroneopterin [cytosol] -> dihydroneopterin [extracellular] Closed in the default model.

1744. MAR07961
   6beta-hydroxytestosterone [cytosol] -> 6beta-hydroxytestosterone [extracellular] Closed in the default model.

1745. MAR07964
   ATP [cytosol] + estrone-glucuronide [cytosol] + H2O [cytosol] -> ADP [cytosol] + estrone-glucuronide [extracellular] + H+ [cytosol] + Pi [cytosol]
   Genes: ABCC3 Closed in the default model.

1746. MAR07967
   androsterone-glucuronide [cytosol] + ATP [cytosol] + H2O [cytosol] -> ADP [cytosol] + androsterone-glucuronide [extracellular] + H+ [cytosol] + Pi [cytosol]
   Genes: ABCC1

1747. MAR07975
   5alpha-dihydrotestosterone-sulfate [cytosol] -> 5alpha-dihydrotestosterone-sulfate [extracellular] Closed in the default model.

1748. MAR07979
   testosterone sulfate [cytosol] -> testosterone sulfate [extracellular] Closed in the default model.